AGORA2 Mycobacterium avium subsp paratuberculosis S397, a genome-scale metabolic model of Mycobacterium avium subsp paratuberculosis S397: subsystems with one or two reactions
Reactions are grouped by the subsystem they have in other AGORA2 strains.

Chlorocyclohexane and chlorobenzene degradation
1. 2-chloro-2,5-dihydro-5-oxofuran-2-acetate lyase (decyclizing)
   2-Chloro-cis,cis-muconate + proton ⇌ Hydrochloric Acid + trans-4-Carboxymethylenebut-2-en-4-olide  (cytoplasm)
   Genes: WP_003874773.1
2. (2R)-2-chloro-2,5-dihydro-5-oxofuran-2-acetate lyase (ring-opening)
   2-Chloro-2,5-dihydro-5-oxofuran-2-acetate ⇌ 3-Chloro-cis,cis-muconate + proton  (cytoplasm)
   Genes: WP_003874773.1

Ascorbate and aldarate metabolism
1. 2-Dehydro-3-deoxy-L-arabinonate hydro-lyase, EC 4.2.1.43
   2-Dehydro-3-deoxy-L-pentonate → 2,5-Dioxopentanoate + Water  (cytoplasm)
   Genes: WP_003876139.1 or MAPS_RS19615
2. galactarate dehydratase, EC 4.2.1.42
   D-Galactarate → 5-Dehydro-4-deoxy-D-glucarate + Water  (cytoplasm)
   Genes: WP_003873450.1 or MAPS_RS06715

Toluene degradation
1. (3S)-3-Hydroxyacyl-CoA:NAD+ oxidoreductase
   (Hydroxymethylphenyl)succinyl-CoA + Nicotinamide adenine dinucleotide ⇌ Benzoylsuccinyl-CoA + proton + Nicotinamide adenine dinucleotide - reduced  (cytoplasm)
   Genes: WP_003872933.1 or MAPS_RS22360 or WP_003876702.1 or MAPS_RS08110 or MAPS_RS04160 or WP_003875437.1
2. 4-Carboxymethyl-4-methylbut-2-en-1,4-olide methylmutase
   4-Methylmuconolactone ⇌ 3-Methylmuconolactone  (cytoplasm)
   Genes: WP_003874531.1

Carbon fixation pathways in prokaryotes
1. 3-Hydroxypropionyl-CoA hydro-lyase irreversible
   3-hydroxypropanoyl-CoA(4-) → Water + acryloyl-CoA(4-)  (cytoplasm)
   Genes: MAPS_RS17540 or MAPS_RS15340 or WP_003873170.1 or WP_003873547.1 or WP_003874231.1 or WP_003875262.1 or WP_003873579.1 or MAPS_RS20730 or WP_003875706.1 or MAPS_RS19380 or WP_003872818.1 or WP_042632829.1 or MAPS_RS05325 or MAPS_RS07180 or WP_003875736.1 or MAPS_RS02540 or MAPS_RS22180 or MAPS_RS09685 or MAPS_RS13640 or MAPS_RS16185 or WP_003874078.1 or MAPS_RS05285 or MAPS_RS05330 or MAPS_RS08195 or MAPS_RS07365 or WP_003875674.1 or WP_003876362.1 or MAPS_RS07190 or MAPS_RS17675 or MAPS_RS21675 or WP_003873055.1 or MAPS_RS11135 or WP_003872949.1 or WP_003876089.1 or MAPS_RS05310 or WP_003872885.1 or WP_003873760.1 or WP_003874914.1 or WP_011724236.1 or WP_003872607.1 or MAPS_RS04725 or WP_003873080.1 or WP_003873545.1 or WP_003873163.1 or MAPS_RS13805 or WP_003875428.1 or MAPS_RS03920 or WP_003876433.1 or WP_003872704.1 or MAPS_RS03725 or MAPS_RS04865 or WP_003873168.1 or MAPS_RS21160 or MAPS_RS08315 or MAPS_RS05320
2. 3-Hydroxypropionyl-CoA Synthatase
   3-hydroxypropanoyl-CoA(4-) + ADP + hydrogenphosphate ⇌ 3-hydroxypropionate + ATP + Coenzyme A  (cytoplasm)
   Genes: MAPS_RS03035 or WP_010949065.1

Aminobenzoate degradation
1. 4 hydroxybenzoate carboxy lyase phenol forming
   4-hydroxybenzoate + proton ⇌ Carbon dioxide + Phenol  (cytoplasm)
   Genes: MAPS_RS08290 or WP_033713714.1
2. Acylamide aminohydrolase, EC 3.5.1.4
   Benzamide + Water → benzoate + Ammonium  (cytoplasm)
   Genes: MAPS_RS08060

Indole alkaloid biosynthesis
1. 17-O-acetylajmaline O-acetylhydrolase
   17-O-Acetylajmaline + Water ⇌ Acetate + Ajmaline + proton  (cytoplasm)
   Genes: MAPS_RS16600
2. 17-O-acetylnorajmaline O-acetylhydrolase
   17-O-Acetylnorajmaline + Water ⇌ Acetate + proton + Norajmaline  (cytoplasm)
   Genes: MAPS_RS16600

Transport
1. N(alpha)-Benzyloxycarbonyl-L-leucine transport via proton symport
   N(alpha)-Benzyloxycarbonyl-L-leucine [extracellular] + proton [extracellular] ⇌ N(alpha)-Benzyloxycarbonyl-L-leucine [cytoplasm] + proton [cytoplasm]
2. Toluene transport via proton symport
   proton [extracellular] + Toluene [extracellular] ⇌ proton [cytoplasm] + Toluene [cytoplasm]

Atrazine degradation
1. biuret amidohydrolase
   Biuret + Water ⇌ Allophanate + Ammonium  (cytoplasm)
   Genes: MAPS_RS08350 or WP_003873791.1
2. Biuret amidohydrolase
   Biuret + Water + proton ⇌ Carbon dioxide + Ammonium + Urea  (cytoplasm)
   Genes: WP_003873791.1 or MAPS_RS08350

C5-branched dibasic acid metabolism
1. (3S)-citryl-CoA oxaloacetate-lyase (acetyl-CoA-forming)
   (3S)-Citryl-CoA ⇌ Acetyl-CoA + proton + Oxaloacetate  (cytoplasm)
   Genes: WP_003872644.1 or MAPS_RS18010

Oxidative phosphorylation
1. Cytochrome Cbb3 oxidase (Ubiquinol), EC 1.10.3.10
   4 proton [cytoplasm] + 0.5 O2 [cytoplasm] + Ubiquinol-8 [cytoplasm] → Water [cytoplasm] + 4 proton [extracellular] + Ubiquinone-8 [cytoplasm]
   Genes: 1010838.3.163_7.peg or 1010838.3.170_8.peg or 1010838.3.171_5.peg or 1010838.3.2778_6.peg
2. Inorganic Diphosphatase, EC 3.6.1.1
   Water + Diphosphate → proton + 2 hydrogenphosphate  (cytoplasm)
   Genes: MAPS_RS05800 or WP_003873262.1

Nicotine degradation
1. 2,3-Dimethylmalate pyruvate-lyase
   2,3-Dimethylmalate ⇌ Propionate + Pyruvate  (cytoplasm)
   Genes: WP_003873640.1

Diterpenoid biosynthesis
1. (Gibberellin-9),2-oxoglutarate:oxygen oxidoreductase (3beta-hydroxylating)
   2-Oxoglutarate + Gibberellin A9 + O2 ⇌ Carbon dioxide + Gibberellin A4 + Succinate  (cytoplasm)
   Genes: WP_003873995.1
2. (Gibberellin-20),2-oxoglutarate:oxygen oxidoreductase (3beta-hydroxylating)
   2-Oxoglutarate + Gibberellin 20 + O2 → Carbon dioxide + Gibberellin 1 + Succinate  (cytoplasm)
   Genes: WP_003873995.1

tRNA Charging
1. glutamyl-tRNA reductase, EC 1.2.1.70
   L-Glutamyl-tRNA(Glu) + proton + Nicotinamide adenine dinucleotide phosphate - reduced → L-Glutamate 1-semialdehyde + Nicotinamide adenine dinucleotide phosphate + tRNA (Glu)  (cytoplasm)
   Genes: WP_003873695.1 or MAPS_RS07890 or MAPS_RS07885
2. Glutamyl-tRNA synthetase, EC 6.1.1.17
   ATP + L-glutamate + tRNA (Glu) → AMP + L-Glutamyl-tRNA(Glu) + Diphosphate  (cytoplasm)
   Genes: MAPS_RS14120

Geraniol degradation
1. geranial:NAD+ oxidoreductase
   Water + Nicotinamide adenine dinucleotide + trans-Citral ⇌ Geranic acid + 2 proton + Nicotinamide adenine dinucleotide - reduced  (cytoplasm)
   Genes: WP_003877006.1 or MAPS_RS06285
2. 3-hydroxy-5-methylhex-4-enoyl-CoA:NAD+ oxidoreductase
   3-Hydroxy-5-methylhex-4-enoyl-CoA + Nicotinamide adenine dinucleotide ⇌ 5-Methyl-3-oxo-4-hexenoyl-CoA + proton + Nicotinamide adenine dinucleotide - reduced  (cytoplasm)
   Genes: WP_003872933.1 or MAPS_RS22360 or WP_003876702.1 or MAPS_RS08110 or MAPS_RS04160 or WP_003875437.1

Tetrahydrobiopterin metabolism
1. GTP Cyclohydrolase I, EC 3.5.4.16
   GTP + Water → 7,8-dihydroneopterin 3-triphosphate(4-) + Formate + proton  (cytoplasm)
   Genes: 1010838.3.3417_1.peg
2. Tetrahydrobiopterin-4A-Carbinolamine Dehydratase
   4a-hydroxytetrahydrobiopterin → 6,7-dihydrobiopterin + Water  (cytoplasm)
   Genes: MAPS_RS16290

Arachidonic acid metabolism
1. Glutathione Peroxidase, EC 1.11.1.9
   5(S)-HPETE(1-) + 2 Reduced glutathione → 5(S)-HETE + Oxidized glutathione + Water  (cytoplasm)
   Genes: MAPS_RS12370 or WP_016705906.1

Biosynthesis of siderophore group nonribosomal peptides
1. isochorismatase, EC 3.3.2.1
   Water + Isochorismate → 2,3-Dihydro-2,3-dihydroxybenzoate + Pyruvate  (cytoplasm)
   Genes: WP_003875869.1 or WP_003873151.1 or MAPS_RS05225

Taurine and hypotaurine metabolism
1. 3-Sulfoalanine Carboxy-Lyase, EC 4.1.1.15, 4.1.1.29
   L-cysteate(1-) + proton → Carbon dioxide + Taurine  (cytoplasm)
   Genes: MAPS_RS02110
2. L-arginine:taurine amidinotransferase
   L-arginine + Taurine ⇌ Ornithine + Taurocyamine  (cytoplasm)
   Genes: WP_003876069.1 or MAPS_RS19275

Histone phosphorylation
1. [Protein]-L-serine epimerase
   Protein serine ⇌ [Protein]-D-serine  (cytoplasm)
   Genes: MAPS_RS05450 or WP_003873195.1
2. ATP:protein-L-histidine N(pi)-phosphotransferase
   ATP + Protein histidine → ADP + proton + Protein N-pros-phosphohistidine  (cytoplasm)
   Genes: MAPS_RS08515 or WP_003873824.1

Primary amine metabolism
1. N-Methyl-2-oxoglutaramate methylamidohydrolase
   Water + N-Methyl-2-oxoglutaramate ⇌ 2-Oxoglutarate + methylammonium  (cytoplasm)
   Genes: WP_003876747.1 or WP_003872519.1 or WP_003873458.1 or WP_042632976.1 or WP_003875742.1 or WP_003875095.1

O-glycan degradation
1. Sialidase, Cytosol (Neu2)
   GT1b + Water → N-acetylneuraminate + GD1b  (cytoplasm)
   Genes: MAPS_RS09840 or WP_003874044.1

D-Arginine and D-ornithine metabolism
1. Ornithine racemase
   Ornithine ⇌ D-ornithinium(1+)  (cytoplasm)
   Genes: MAPS_RS22360 or MAPS_RS04160

Oxalate metabolism
1. Oxalate:CoA ligase (AMP-forming), EC 6.2.1.8
   ATP + Coenzyme A + proton + oxalate(2-) ⇌ AMP + oxalyl-CoA + Diphosphate  (cytoplasm)
   Genes: MAPS_RS01300

Cyanoamino acid metabolism
1. (Z)-phenylacetaldehyde-oxime hydro-lyase
   (Z)-Phenylacetaldehyde oxime ⇌ Benzyl cyanide + Water  (cytoplasm)
   Genes: WP_003873417.1 or MAPS_RS06550

Carbon fixation in photosynthetic organisms
1. Sedoheptulose 1,7-bisphosphate 1-phosphohydrolase
   Water + Sedoheptulose 1,7-bisphosphate → hydrogenphosphate + Sedoheptulose 7-phosphate  (cytoplasm)
   Genes: WP_003874837.1

Plant polysaccharide degradation
1. sucrose hydrolyzing enzyme, EC 3.2.1.26
   Water + Sucrose → D-Fructose + D-glucose  (cytoplasm)
   Genes: WP_003873560.1 or MAPS_RS07255

CoA catabolism
1. ATP:Pantothenate 4-Phosphotransferase, EC 2.7.1.33
   N-[(R)-pantothenoyl]-L-cysteinate + ATP ⇌ N-((R)-4-Phosphopantothenoyl)-L-cysteine + ADP + proton  (cytoplasm)
   Genes: MAPS_RS15910